Glutamate metabolism in Hungatella hathewayi DSM 13479
Subsystem of Clostridium hathewayi DSM 13479 (cgj-tang/MAMBO_MCMC_run), a genome-scale metabolic model of Hungatella hathewayi DSM 13479. It holds 5 reactions and 11 genes.
The model file names no subsystems; reactions are grouped by the subsystem or pathway that their identifiers have in BiGG, VMH, KEGG or MetaCyc, so a group may be only a fragment of its pathway.

1. glutamine synthetase (GLNS), EC 6.3.1.2
   ATP + L-glutamate(1-) + Ammonium -> ADP + L-glutamine + H+ + phosphate  (cytosol)
   Genes: g.26553.CDS.557 [g487] or g.26553.CDS.2542 [g488]

2. glutaminase (GLUN), EC 3.5.1.2
   L-glutamine + H2O -> L-glutamate(1-) + Ammonium  (cytosol)
   Genes: g.26553.CDS.4209 [g493]

3. Glutamate Decarboxylase (GLUDC), EC 4.1.1.15
   L-glutamate(1-) + H+ -> 4-Aminobutanoate + CO2  (cytosol)
   Genes: g.26553.CDS.1384 [g188]

4. glutamate dehydrogenase (NADP) (GLUDy), EC 1.4.1.4
   L-glutamate(1-) + H2O + NADP+ <-> 2-Oxoglutarate + H+ + NADPH + Ammonium  (cytosol)
   Genes: g.26553.CDS.2150 [g491]

5. L-Glutamate:NADP+ oxidoreductase (transaminating) (GLUOX), EC 1.4.1.13
   2 L-glutamate(1-) + NADP+ <-> 2-Oxoglutarate + L-glutamine + H+ + NADPH  (cytosol)
   Genes: (g.26553.CDS.3733 [g494] or g.26553.CDS.3519 [g495] or g.26553.CDS.2985 [g496]) and (g.26553.CDS.2347 [g497] or g.26553.CDS.2211 [g498] or g.26553.CDS.2848 [g499])